A KEGG organism pathway
Organism: Bacillus thuringiensis serovar finitimus YBT-020 (Prokaryotes > Bacteria > Bacilli > Bacillus)
Genes are placed on KEGG's reference pathway by orthology. The organism may not use every step.

[Reaction sequence 1]
(1) D-Fructose 6-phosphate => D-Glucosamine 6-phosphate. L-Glutamine + D-Fructose 6-phosphate <=> L-Glutamate + D-Glucosamine 6-phosphate (R00768, EC 2.6.1.16). Catalysed by glutamine---fructose-6-phosphate transaminase (isomerizing): YBT020_00785.
(2) D-Glucosamine 6-phosphate => alpha-D-Glucosamine 1-phosphate. alpha-D-Glucosamine 1-phosphate <=> D-Glucosamine 6-phosphate (R02060, EC 5.4.2.10). Catalysed by phosphoglucosamine mutase: glmM (YBT020_00775).
(3) alpha-D-Glucosamine 1-phosphate => N-Acetyl-alpha-D-glucosamine 1-phosphate. Acetyl-CoA + alpha-D-Glucosamine 1-phosphate <=> CoA + N-Acetyl-alpha-D-glucosamine 1-phosphate (R05332, EC 2.3.1.157). Catalysed by bifunctional UDP-N-acetylglucosamine pyrophosphorylase / glucosamine-1-phosphate N-acetyltransferase: glmU (YBT020_00230).
(4) N-Acetyl-alpha-D-glucosamine 1-phosphate => UDP-N-acetyl-alpha-D-glucosamine. UTP + N-Acetyl-alpha-D-glucosamine 1-phosphate <=> Diphosphate + UDP-N-acetyl-alpha-D-glucosamine (R00416, EC 2.7.7.23). Catalysed by bifunctional UDP-N-acetylglucosamine pyrophosphorylase / glucosamine-1-phosphate N-acetyltransferase: glmU.
(5) UDP-N-acetyl-alpha-D-glucosamine => UDP-N-acetyl-3-(1-carboxyvinyl)-D-glucosamine. Phosphoenolpyruvate + UDP-N-acetyl-alpha-D-glucosamine <=> UDP-N-acetyl-3-(1-carboxyvinyl)-D-glucosamine + Orthophosphate (R00660, EC 2.5.1.7). Catalysed by UDP-N-acetylglucosamine 1-carboxyvinyltransferase: YBT020_26365, YBT020_26610.
(6) UDP-N-acetyl-3-(1-carboxyvinyl)-D-glucosamine => UDP-N-acetylmuramate. UDP-N-acetylmuramate + NAD+ <=> UDP-N-acetyl-3-(1-carboxyvinyl)-D-glucosamine + NADH + H+ (R03191, EC 1.3.1.98). Catalysed by UDP-N-acetylmuramate dehydrogenase: murB (YBT020_19205), YBT020_25215. Alternatively: UDP-N-acetylmuramate + NADP+ <=> UDP-N-acetyl-3-(1-carboxyvinyl)-D-glucosamine + NADPH + H+ (R03192, EC 1.3.1.98). Catalysed by UDP-N-acetylmuramate dehydrogenase: murB, YBT020_25215.

[Reaction sequence 2]
(1) D-Glucose 1-phosphate => dTDP-glucose. dTTP + D-Glucose 1-phosphate <=> Diphosphate + dTDP-glucose (R02328, EC 2.7.7.24). Catalysed by glucose-1-phosphate thymidylyltransferase: YBT020_06735.
(2) dTDP-glucose => dTDP-4-oxo-6-deoxy-D-glucose. dTDP-glucose <=> dTDP-4-oxo-6-deoxy-D-glucose + H2O (R06513, EC 4.2.1.46). Catalysed by dTDP-glucose 4,6-dehydratase: YBT020_06745.
(3) dTDP-4-oxo-6-deoxy-D-glucose <=> dTDP-4-dehydro-beta-L-rhamnose (R06514, EC 5.1.3.13). Catalysed by dTDP-4-dehydrorhamnose 3,5-epimerase: YBT020_06740.
(4) dTDP-4-dehydro-beta-L-rhamnose => dTDP-L-rhamnose. dTDP-L-rhamnose + NADP+ <=> dTDP-4-dehydro-beta-L-rhamnose + NADPH + H+ (R02777, EC 1.1.1.133). Catalysed by dTDP-4-dehydrorhamnose reductase: YBT020_06750.

[Reaction sequence 3]
(1) alpha-D-Glucose => alpha-D-Glucose 6-phosphate. ATP + alpha-D-Glucose <=> ADP + alpha-D-Glucose 6-phosphate (R01786, EC 2.7.1.2). Catalysed by glucokinase: YBT020_10415, YBT020_21005.
(2) alpha-D-Glucose 6-phosphate => D-Glucose 1-phosphate. D-Glucose 1-phosphate <=> alpha-D-Glucose 6-phosphate (R00959, EC 5.4.2.2). Catalysed by phosphoglucomutase: YBT020_24160.
(3) D-Glucose 1-phosphate => UDP-glucose. UTP + D-Glucose 1-phosphate <=> Diphosphate + UDP-glucose (R00289, EC 2.7.7.9). Catalysed by UTP--glucose-1-phosphate uridylyltransferase: YBT020_24155, YBT020_26295.

[Reaction sequence 4]
(1) UDP-N-acetyl-alpha-D-glucosamine => UDP-2-acetamido-4-dehydro-2,6-dideoxyglucose. UDP-N-acetyl-alpha-D-glucosamine <=> UDP-2-acetamido-4-dehydro-2,6-dideoxyglucose + H2O (R10266, EC 4.2.1.135). Catalysed by UDP-N-acetylglucosamine 4,6-dehydratase: YBT020_26290; UDP-N-acetylglucosamine 4,6-dehydratase: YBT020_18380.
(2) UDP-2-acetamido-4-dehydro-2,6-dideoxyglucose => UDP-2-acetamido-4-amino-2,4,6-trideoxy-D-galactose. UDP-2-acetamido-4-dehydro-2,6-dideoxyglucose + L-Glutamate <=> UDP-2-acetamido-4-amino-2,4,6-trideoxy-D-galactose + 2-Oxoglutarate (R13442, EC 2.6.1.-). Catalysed by UDP-4-amino-4,6-dideoxy-N-acetyl-beta-L-altrosamine / UDP-2-acetamido-4-dehydro-2,6-dideoxyglucose transaminase: YBT020_26285.

[Reaction sequence 5]
(1) UDP-N-acetyl-alpha-D-glucosamine => UDP-N-acetyl-2-amino-2-deoxy-D-glucuronate. UDP-N-acetyl-alpha-D-glucosamine + 2 NAD+ + H2O <=> UDP-N-acetyl-2-amino-2-deoxy-D-glucuronate + 2 NADH + 2 H+ (R00421, EC 1.1.1.136). Catalysed by UDP-N-acetyl-D-glucosamine dehydrogenase: YBT020_02770.
(2) UDP-N-acetyl-2-amino-2-deoxy-D-glucuronate => UDP-N-acetyl-alpha-D-xylosamine. UDP-N-acetyl-2-amino-2-deoxy-D-glucuronate <=> UDP-N-acetyl-alpha-D-xylosamine + CO2 (R13350, EC 4.1.1.128). Catalysed by UDP-N-acetyl-alpha-D-glucosaminuronate decarboxylase: YBT020_02775.

[Reaction sequence 6 (genes listed for only part of it)]
(1) D-Glucose 1-phosphate => CDP-glucose. CTP + D-Glucose 1-phosphate <=> Diphosphate + CDP-glucose (R00956, EC 2.7.7.33). Catalysed by glucose-1-phosphate cytidylyltransferase: YBT020_16595.
(2) CDP-glucose => CDP-4-dehydro-6-deoxy-D-glucose. CDP-glucose <=> CDP-4-dehydro-6-deoxy-D-glucose + H2O (R02426, EC 4.2.1.45). Catalysed by CDP-glucose 4,6-dehydratase: YBT020_16600.
(3) CDP-4-dehydro-6-deoxy-D-glucose => CDP-4-dehydro-3,6-dideoxy-D-glucose. Reaction R03391 or R03392. No gene is listed for this step.
(4) CDP-4-dehydro-3,6-dideoxy-D-glucose => CDP-abequose. Reaction R08711. No gene is listed for this step.

[Reaction sequence 7 (genes listed for only part of it)]
(1) UDP-glucose => UDP-glucuronate. UDP-glucose + H2O + 2 NAD+ <=> UDP-glucuronate + 2 NADH + 2 H+ (R00286, EC 1.1.1.22). Catalysed by UDPglucose 6-dehydrogenase: YBT020_25920, YBT020_26250.
(2) UDP-glucuronate => UDP-D-xylose. UDP-glucuronate <=> UDP-D-xylose + CO2 (R01384, EC 4.1.1.35). Catalysed by UDP-glucuronate decarboxylase: YBT020_16610.
(3) UDP-D-xylose <=> UDP-L-arabinose. Reaction R01473. No gene is listed for this step.

[Reaction sequence 8 (genes listed for only part of it)]
(1) D-Mannose => D-Mannose 6-phosphate. Reaction R01326. No gene is listed for this step.
(2) D-Mannose 6-phosphate <=> D-Mannose 1-phosphate (R01818, EC 5.4.2.8). Catalysed by mannose-1-phosphate guanylyltransferase / phosphomannomutase: YBT020_21025.
(3) D-Mannose 1-phosphate => GDP-mannose. GTP + D-Mannose 1-phosphate <=> Diphosphate + GDP-mannose (R00885, EC 2.7.7.13). Catalysed by mannose-1-phosphate guanylyltransferase / phosphomannomutase: YBT020_21025.

[Further reactions]
1,6-Anhydro-N-acetyl-beta-muramate => N-Acetylmuramic acid 6-phosphate. ATP + 1,6-Anhydro-N-acetyl-beta-muramate + H2O <=> ADP + N-Acetylmuramic acid 6-phosphate (R12755, EC 2.7.1.170). Catalysed by anhydro-N-acetylmuramic acid kinase: anmK (YBT020_12475).
dTDP-4-amino-4,6-dideoxy-D-glucose => dTDP-4-acetamido-4,6-dideoxy-D-glucose. Acetyl-CoA + dTDP-4-amino-4,6-dideoxy-D-glucose <=> CoA + dTDP-4-acetamido-4,6-dideoxy-D-glucose (R10174, EC 2.3.1.209). Catalysed by dTDP-4-amino-4,6-dideoxy-D-glucose acyltransferase: YBT020_10115.
alpha-D-Galactose 1-phosphate => UDP-alpha-D-galactose. UDP-glucose + alpha-D-Galactose 1-phosphate <=> D-Glucose 1-phosphate + UDP-alpha-D-galactose (R00955, EC 2.7.7.12). Catalysed by UDPglucose--hexose-1-phosphate uridylyltransferase: YBT020_10450.
UDP-2-acetamido-4-dehydro-2,6-dideoxyglucose => UDP-2-acetamido-2,6-dideoxy-alpha-D-glucose. UDP-2-acetamido-4-dehydro-2,6-dideoxyglucose + NADPH + H+ <=> UDP-2-acetamido-2,6-dideoxy-alpha-D-glucose + NADP+ (R12556, EC 1.1.1.-). Catalysed by UDP-4-keto-6-deoxy-GlcNAc-4-reductase: YBT020_18375.
UDP-N-acetyl-alpha-D-glucosamine <=> UDP-N-acetyl-D-mannosamine (R00420, EC 5.1.3.14). Catalysed by UDP-N-acetylglucosamine 2-epimerase (non-hydrolysing): YBT020_25915.
UDP-glucose <=> UDP-alpha-D-galactose (R00291, EC 5.1.3.2). Catalysed by UDP-glucose 4-epimerase: YBT020_01445, YBT020_26235, YBT020_27205.
D-Glucose 1-phosphate => ADP-glucose. ATP + D-Glucose 1-phosphate <=> Diphosphate + ADP-glucose (R00948, EC 2.7.7.27). Catalysed by glucose-1-phosphate adenylyltransferase: YBT020_24005, glgC (YBT020_24010).
alpha-D-Glucose 6-phosphate <=> D-Fructose 6-phosphate (R13199, EC 5.3.1.9). Catalysed by glucose-6-phosphate isomerase: pgi (YBT020_24055).
D-Fructose => D-Fructose 6-phosphate. ATP + D-Fructose <=> ADP + D-Fructose 6-phosphate (R00760, EC 2.7.1.4). Catalysed by fructokinase: YBT020_04050.

Name of this pathway: Biosynthesis of nucleotide sugars - Bacillus thuringiensis serovar finitimus YBT-020
KEGG pathway btf01250
Class: Pathway map

[Modules complete in this genome]
UDP-Glc biosynthesis, Glc => UDP-Glc (M00549)
dTDP-L-Rha biosynthesis, Glc-1P => dTDP-L-Rha (M00793)
UDP-GlcNAc biosynthesis, prokaryotes, Fru-6P => UDP-GlcNAc (M00909)
UDP-MurNAc biosynthesis, Fru-6P => UDP-MurNAc (M00995)
UDP-D-FucNAc4N biosynthesis, UDP-GlcNAc => UDP-D-FucNAc4N (M01037)
UDP-QuiNAc biosynthesis, UDP-GlcNAc => UDP-QuiNAc (M01009)
UDP-XylNAc biosynthesis, UDP-GlcNAc => UDP-XylNAc (M01005)
